Reactions with no subsystem in Nostoc sp. PCC 7107 (part 3 of 3)
Subsystem of Nostoc_sp__PCC_7107_net_KBase_model (jackmeersman/ComputationalBiologyResearch), a genome-scale metabolic model of Nostoc sp. PCC 7107. It holds 356 reactions and 349 genes.

- NADH + H+ + 6-methyl-trans-hept-2-enoyl-ACP => NAD + 6-methyl-heptanoyl-ACP in the cytosol_0. 6-methyl-trans-hept-2-enoyl-ACP:NAD+ oxidoreductase (A-specific) (EC 1.3.1.0), encoded by kb|g.26316.CDS.2818.
- H+ + dATP + GMP <=> GDP + dADP in the cytosol_0. guanylate kinase (GMP:dATP), encoded by kb|g.26316.CDS.1399.
- NAD + 5beta-Cholestane-3alpha,7alpha,26-triol <=> NADH + H+ + 3alpha,7alpha-Dihydroxy-5beta-cholestan-26-al in the cytosol_0. rxn03282 (EC 1.1.1.1), encoded by kb|g.26316.CDS.5570.
- NADH + H+ + (2E)-Octenoyl-CoA => NAD + Octanoyl-CoA in the cytosol_0. acyl-CoA dehydrogenase (octanoyl-CoA), encoded by kb|g.26316.CDS.1701.
- => RNA transcription in the cytosol_0. RNA transcription, encoded by (kb|g.26316.CDS.2788 or kb|g.26316.CDS.1583 or kb|g.26316.CDS.5209) and (kb|g.26316.CDS.237) and (kb|g.26316.CDS.4298) and (kb|g.26316.CDS.346) and (kb|g.26316.CDS.4603) and (kb|g.26316.CDS.4660) and (kb|g.26316.CDS.2738).
- 3-Phospho-D-erythronate <=> H2O + Phosphoenol-4-deoxy-3-tetrulosonate in the cytosol_0. 3-Phospho-D-erythronate hydro-lyase (EC 4.2.1.11), encoded by kb|g.26316.CDS.404.
- O2 + 4 H+ + 4 Cytochrome c2+ <=> 2 H2O + 4 Cytochrome c3+ in the cytosol_0. Ferrocytochrome-c:oxygen oxidoreductase (EC 1.7.2.1, 1.9.3.1), encoded by ((kb|g.26316.CDS.1904 or kb|g.26316.CDS.462 or kb|g.26316.CDS.297)) or ((kb|g.26316.CDS.303 or kb|g.26316.CDS.91 or kb|g.26316.CDS.1923)) or ((kb|g.26316.CDS.23 or kb|g.26316.CDS.723 or kb|g.26316.CDS.1940)).
- ATP + Protein tyrosine <=> ADP + Protein tyrosine phosphate in the cytosol_0. ATP:[protein]-L-tyrosine O-phosphotransferase (receptor-type) (EC 2.7.10.1, 2.7.10.2, 2.7.12.1), encoded by kb|g.26316.CDS.5751.
- alpha-D-Hexose 1-phosphate <=> alpha-D-Hexose 6-phosphate in the cytosol_0. alpha-D-Hexose 1-phosphate 1,6-phosphomutase (EC 5.4.2.2), encoded by kb|g.26316.CDS.2525 or kb|g.26316.CDS.4843.
- H2O + NAD + Aminoacetaldehyde => NADH + Glycine + 2 H+ in the cytosol_0. aldehyde dehydrogenase (aminoacetaldehyde, NAD), encoded by kb|g.26316.CDS.5372 or kb|g.26316.CDS.3479.
- Acetyl-CoA + Maltose => CoA + Acetyl-maltose in the cytosol_0. Acetyl-CoA:maltose O-acetyltransferase (EC 2.3.1.79), encoded by kb|g.26316.CDS.3599.
- H2O + Ala-Leu => L-Alanine + L-Leucine in the cytosol_0. aminopeptidase (EC 3.4.13.18), encoded by ((kb|g.26316.CDS.2570 or kb|g.26316.CDS.1518)) or ((kb|g.26316.CDS.1814)).
- H2O + 3',5'-Cyclic nucleotide <=> Nucleoside 5'-phosphate in the cytosol_0. 3',5'-Cyclic-nucleotide 5'-nucleotidohydrolase (EC 3.1.4.17), encoded by kb|g.26316.CDS.3510.
- NADP + 7,8-Dihydrobiopterin <=> NADPH + H+ + Sepiapterin in the cytosol_0. 7,8-Dihydrobiopterin:NADP+ oxidoreductase (EC 1.1.1.153), encoded by kb|g.26316.CDS.1049.
- H2O + H+ + Sepiapterin <=> NH3 + Xanthopterin-B2 in the cytosol_0. Sepiapterin aminohydrolase (EC 3.5.4.24), encoded by kb|g.26316.CDS.2041.
- NAD + Secondary alcohol <=> NADH + H+ + Ketone in the cytosol_0. Secondary_alcohol:NAD+ oxidoreductase (EC 1.1.1.1), encoded by kb|g.26316.CDS.5570.
- NADH + H+ + (2E)-Tetradecenoyl-CoA => NAD + Myristoyl-CoA in the cytosol_0. acyl-CoA dehydrogenase (tetradecanoyl-CoA), encoded by kb|g.26316.CDS.1701.
- ATP + CoA + fa12 => PPi + AMP + fa12coa in the cytosol_0. FACOAL170(anteiso) (EC 6.2.1.3), encoded by kb|g.26316.CDS.3762 or kb|g.26316.CDS.3455 or kb|g.26316.CDS.3641 or kb|g.26316.CDS.1488 or kb|g.26316.CDS.1453 or kb|g.26316.CDS.3654 or kb|g.26316.CDS.2202 or kb|g.26316.CDS.3142 or kb|g.26316.CDS.4661.
- O2 + 2-Octaprenyl-6-methoxyphenol => H2O + 2-Octaprenyl-6-methoxy-1,4-benzoquinone in the cytosol_0. 2-octaprenyl-6-methoxyphenol hydroxylase, encoded by kb|g.26316.CDS.2176.
- => Protein biosynthesis in the cytosol_0. Protein biosynthesis, encoded by (kb|g.26316.CDS.2477) and (kb|g.26316.CDS.2510) and (kb|g.26316.CDS.2928) and (kb|g.26316.CDS.2872) and (kb|g.26316.CDS.2273) and (kb|g.26316.CDS.2435) and (kb|g.26316.CDS.2610) and (kb|g.26316.CDS.2913) and (kb|g.26316.CDS.150) and (kb|g.26316.CDS.747) and (kb|g.26316.CDS.4751) and (kb|g.26316.CDS.5494) and (kb|g.26316.CDS.783) and (kb|g.26316.CDS.2705) and (kb|g.26316.CDS.2463) and (kb|g.26316.CDS.3528) and (kb|g.26316.CDS.2700) and (kb|g.26316.CDS.2505) and (kb|g.26316.CDS.2072) and (kb|g.26316.CDS.2909) and (kb|g.26316.CDS.2303) and (kb|g.26316.CDS.2031) and (kb|g.26316.CDS.2735) and (kb|g.26316.CDS.3218) and (kb|g.26316.CDS.2184) and (kb|g.26316.CDS.902) and (kb|g.26316.CDS.5797) and (kb|g.26316.CDS.3953) and (kb|g.26316.CDS.4115) and (kb|g.26316.CDS.2311) and (kb|g.26316.CDS.4198) and (kb|g.26316.CDS.2850) and (kb|g.26316.CDS.4878) and (kb|g.26316.CDS.2429) and (kb|g.26316.CDS.1290) and (kb|g.26316.CDS.2943) and (kb|g.26316.CDS.2635) and (kb|g.26316.CDS.2322) and (kb|g.26316.CDS.2613) and (kb|g.26316.CDS.2355) and (kb|g.26316.CDS.755) and (kb|g.26316.CDS.1406) and (kb|g.26316.CDS.2642) and (kb|g.26316.CDS.3096) and (kb|g.26316.CDS.2905) and (kb|g.26316.CDS.2552) and (kb|g.26316.CDS.3315) and (kb|g.26316.CDS.4655) and (kb|g.26316.CDS.2507) and (kb|g.26316.CDS.2714) and (kb|g.26316.CDS.2174) and (kb|g.26316.CDS.2325) and (kb|g.26316.CDS.5668) and (kb|g.26316.CDS.4085) and (kb|g.26316.CDS.1319) and (kb|g.26316.CDS.261) and (kb|g.26316.CDS.1148) and (kb|g.26316.CDS.2473) and (kb|g.26316.CDS.4752) and (kb|g.26316.CDS.2193) and (kb|g.26316.CDS.4100) and (kb|g.26316.CDS.2543) and (kb|g.26316.CDS.2593) and (kb|g.26316.CDS.2125) and (kb|g.26316.CDS.3028) and (kb|g.26316.CDS.2117) and (kb|g.26316.CDS.4945) and (kb|g.26316.CDS.768) and (kb|g.26316.CDS.4053) and (kb|g.26316.CDS.5062) and (kb|g.26316.CDS.2609) and (kb|g.26316.CDS.290 or kb|g.26316.CDS.5857 or kb|g.26316.CDS.4302) and (kb|g.26316.CDS.4431) and (kb|g.26316.CDS.4671).
- H+ + L-Valine <=> CO2 + Isobutylamine in the cytosol_0. L valine carboxy lyase 2 methylpropanamine forming (EC 4.1.1.14), encoded by kb|g.26316.CDS.3913.
- H2O [cytosol_0] + ATP [cytosol_0] + 2 Citrate [extracellular_0] + fe3 [extracellular_0] => ADP [cytosol_0] + Phosphate [cytosol_0] + H+ [cytosol_0] + 2 Citrate [cytosol_0] + fe3 [cytosol_0]. iron (III) dicitrate transport via ABC system, encoded by ((kb|g.26316.CDS.3177 or kb|g.26316.CDS.4797 or kb|g.26316.CDS.4072)) or ((kb|g.26316.CDS.4327)) or ((kb|g.26316.CDS.1553)).
- Citrate <=> Isocitrate in the cytosol_0. citrate hydroxymutase (EC 4.2.1.3), encoded by kb|g.26316.CDS.1975.
- H2O + FAD + H+ + D-Alanine <=> NH3 + Pyruvate + FADH2 in the cytosol_0. D-Amino acid dehydrogenase (EC 1.4.99.1), encoded by kb|g.26316.CDS.5201.
- CO2 + Acetyl-CoA + H+ + Reducedferredoxin <=> CoA + Pyruvate + Oxidizedferredoxin in the cytosol_0. pyruvate ferredoxin oxidoreductase (EC 1.2.7.1), encoded by kb|g.26316.CDS.3548.
- TPP + ALCTT <=> Pyruvate + 2-Hydroxyethyl-ThPP in the cytosol_0. 2-Acetolactate pyruvate-lyase (carboxylating) (EC 2.2.1.6), encoded by (kb|g.26316.CDS.2344) and (kb|g.26316.CDS.1104).
- D-Arabinose + Pyruvate => KDO in the cytosol_0. 3 deoxy D manno octulosonate D arabinose lyase pyruvate forming (EC 4.1.2.23), encoded by unknown gene.
- 2-Oxobutyrate + 2-Hydroxyethyl-ThPP <=> TPP + 2-Aceto-2-hydroxybutanoate in the cytosol_0. (S)-2-Aceto-2-hydroxybutanoate pyruvate-lyase (carboxylating) (EC 2.2.1.6), encoded by (kb|g.26316.CDS.1104) and (kb|g.26316.CDS.2344).
- 3 H2O + H2S + 3 Oxidizedferredoxin <=> 6 H+ + Sulfite + 3 Reducedferredoxin in the cytosol_0. sulphite reductase (EC 1.8.7.1), encoded by kb|g.26316.CDS.709.
- H2O + 2-Phospho-D-glycerate <=> Phosphate + Glycerate in the cytosol_0. D-Glycerate-2-phosphate phosphohydrolase (EC 3.1.3.20), encoded by kb|g.26316.CDS.4659 or kb|g.26316.CDS.4548 or kb|g.26316.CDS.5092 or kb|g.26316.CDS.4968.
- NADH + H+ + (2E)-Hexadecenoyl-CoA => NAD + Palmitoyl-CoA in the cytosol_0. acyl-CoA dehydrogenase (hexadecanoyl-CoA), encoded by kb|g.26316.CDS.1701.
- H2O + Adenosine 3-5-bisphosphate => Phosphate + AMP in the cytosol_0. Adenosine 3 5 bisphosphate 3 phosphohydrolase (EC 3.1.3.7), encoded by kb|g.26316.CDS.927.
- NADH + H+ + (2E)-Decenoyl-CoA => NAD + Decanoyl-CoA in the cytosol_0. acyl-CoA dehydrogenase (decanoyl-CoA), encoded by kb|g.26316.CDS.1701.
- ATP + CoA + hexadecenoate => PPi + AMP + Hexadecenoyl-CoA in the cytosol_0. fatty-acid--CoA ligase (hexadecenoate), peroxisomal, encoded by kb|g.26316.CDS.1488 or kb|g.26316.CDS.3641 or kb|g.26316.CDS.1453 or kb|g.26316.CDS.3654 or kb|g.26316.CDS.2202 or kb|g.26316.CDS.3142 or kb|g.26316.CDS.4661 or kb|g.26316.CDS.3762 or kb|g.26316.CDS.3455.
- UDP-glucosamine <=> UDP-galactosamine in the cytosol_0. UDPglucosamine 4-epimerase (EC 5.1.3.16), encoded by kb|g.26316.CDS.1368 or kb|g.26316.CDS.3898 or kb|g.26316.CDS.704 or kb|g.26316.CDS.243 or kb|g.26316.CDS.46 or kb|g.26316.CDS.1175.
- H2O + 1,3-Bisphospho-D-glycerate => Phosphate + H+ + 3-Phosphoglycerate in the cytosol_0. 3-Phospho-D-glyceroyl phosphate phosphohydrolase (EC 3.6.1.7), encoded by kb|g.26316.CDS.5790.
- 45 UDPglucuronate + 45 UDP-N-acetyl-D-galactosamine <=> 45 UDP + 45 UMP + teichuronic acid (GlcA + GalNac, 45 repeating unit) in the cytosol_0. teichuronic acid (n=45), unlinked, GalNAc-GlcA repeated, encoded by kb|g.26316.CDS.4178.
- ALCTT <=> 2-Oxo-3-hydroxyisovalerate in the cytosol_0. 2-Acetolactate methylmutase (EC 5.4.99.3), encoded by kb|g.26316.CDS.916.
- ATP + Phycite <=> ADP + D-Erythritol 4-phosphate in the cytosol_0. ATP:erythritol 4-phosphotransferase (EC 2.7.1.27), encoded by kb|g.26316.CDS.2191.
- UDP-glucose + Gibberellin <=> UDP + Gibberellin 2-O-beta-D-glucoside in the cytosol_0. UDPglucose:gibberellin 2-O-beta-D-glucosyltransferase (EC 2.4.1.176), encoded by kb|g.26316.CDS.5671.
- 24 UDP-N-acetylglucosamine + Isopentadecanoyllipoteichoic acid (n=24), linked, unsubstituted <=> 24 UDP + Isopentadecanoyllipoteichoic acid (n=24), linked, N-acetyl-D-glucosamine in the cytosol_0. isopentadecanoyl-lipoteichoic acid synthesis (n=24), linked, N-acetylglucosamine substituted (EC 2.7.8.-), encoded by kb|g.26316.CDS.1987 or kb|g.26316.CDS.2722.
- H2O + 5-Hydroxyisourate => CO2 + H+ + (R)-Allantoin in the cytosol_0. rxn04132, encoded by unknown gene.
- NADH + 2 O2 + 2 NO <=> NAD + H+ + 2 Nitrate in the cytosol_0. nitric oxide, NAD(P)H2:oxygen oxidoreductase (EC 1.14.12.17), encoded by kb|g.26316.CDS.304.
- NADPH + 2 O2 + 2 NO <=> NADP + H+ + 2 Nitrate in the cytosol_0. nitric oxide, NADPH2:oxygen oxidoreductase (EC 1.14.12.17), encoded by kb|g.26316.CDS.304.
- ATP + Viomycin <=> ADP + H+ + O-Phosphoviomycin in the cytosol_0. ATP:viomycin O-phosphotransferase (EC 2.7.1.103), encoded by kb|g.26316.CDS.5013.
- H2O + D-fructose-1-phosphate <=> Phosphate + D-Fructose in the cytosol_0. rxn12188 (EC 3.1.3.-, 3.1.3.68), encoded by kb|g.26316.CDS.3464.
- ATP + D-Fructose <=> ADP + H+ + D-fructose-6-phosphate in the cytosol_0. ATP:D-fructose 6-phosphotransferase (EC 2.7.1.1, 2.7.1.4), encoded by kb|g.26316.CDS.2528.
- ADP + D-fructose-6-phosphate <=> AMP + 2 H+ + D-fructose-1,6-bisphosphate in the cytosol_0. ADP:D-fructose-6-phosphate 1-phosphotransferase (EC 2.7.1.146), encoded by kb|g.26316.CDS.307 or kb|g.26316.CDS.3195.
- D-mannose-6-phosphate <=> D-fructose-6-phosphate in the cytosol_0. D mannose 6 phosphate aldose ketose isomerase (EC 5.3.1.8), encoded by kb|g.26316.CDS.5476 or kb|g.26316.CDS.2927.
- D-glucose-6-phosphate <=> D-fructose-6-phosphate in the cytosol_0. D glucose 6 phosphate aldose ketose isomerase (EC 5.3.1.9), encoded by kb|g.26316.CDS.1100 or kb|g.26316.CDS.14.
- D-Glucose <=> D-Fructose in the cytosol_0. D glucose aldose ketose isomerase (EC 5.3.1.5), encoded by kb|g.26316.CDS.14 or kb|g.26316.CDS.1100.
- H2O2 + Methanol <=> 2 H2O + Formaldehyde in the cytosol_0. methanol hydrogen peroxide oxidoreductase (EC 1.11.1.21, 1.11.1.6, 1.11.1.7), encoded by kb|g.26316.CDS.2252.
- NAD + Formaldehyde + Mycothiol <=> NADH + H+ + S-Formylmycothiol in the cytosol_0. formaldehyde:NAD+ oxidoreductase (mycothiol-formylating) (EC 1.2.1.-, 1.2.1.66), encoded by kb|g.26316.CDS.7.
- 2-Dehydropantoate <=> Formaldehyde + 3-Methyl-2-oxobutanoate in the cytosol_0. 2 dehydropantoate formaldehyde lyase 3 methyl 2 oxobutanoate forming (EC 2.1.2.11, 4.1.2.12), encoded by kb|g.26316.CDS.5565.
- ATP + Protein histidine <=> ADP + H+ + Protein N-pros-phosphohistidine in the cytosol_0. ATP:protein-L-histidine N(pi)-phosphotransferase (EC 2.7.13.1), encoded by kb|g.26316.CDS.4869.
- 24 UDP-N-acetylglucosamine + Isoheptadecanoyllipoteichoic acid (n=24), linked, unsubstituted <=> 24 UDP + Isoheptadecanoyllipoteichoic acid (n=24), linked, N-acetyl-D-glucosamine in the cytosol_0. isoheptadecanoyl-lipoteichoic acid synthesis (n=24), linked, N-acetylglucosamine substituted (EC 2.7.8.-), encoded by kb|g.26316.CDS.2722 or kb|g.26316.CDS.1987.
- UDP-glucose + 4-Coumarate <=> UDP + 4-O-beta-D-Glucosyl-4-hydroxycinnamate in the cytosol_0. UDPglucose:trans-4-hydroxycinnamate 4-O-beta-D-glucosyltransferase (EC 2.4.1.126), encoded by kb|g.26316.CDS.1389 or kb|g.26316.CDS.3732.
- ATP + CoA + fa1 => PPi + AMP + fa1coa in the cytosol_0. FACOAL140(ISO) (EC 6.2.1.3), encoded by kb|g.26316.CDS.3142 or kb|g.26316.CDS.4661 or kb|g.26316.CDS.3641 or kb|g.26316.CDS.1488 or kb|g.26316.CDS.2202 or kb|g.26316.CDS.3654 or kb|g.26316.CDS.1453 or kb|g.26316.CDS.3455 or kb|g.26316.CDS.3762.
- 2 DMAPP + Aspulvinone E <=> 2 PPi + 2 H+ + Aspulvinone H in the cytosol_0. Dimethylallyl-diphosphate:aspulvinone-E dimethylallyltransferase (EC 2.5.1.35), encoded by kb|g.26316.CDS.5554.
- CMP-N-acetylneuraminate + GM2 <=> CMP + H+ + GD2 in the cytosol_0. rxn06750 (EC 2.4.99.8), encoded by kb|g.26316.CDS.519.
- H+ + Benzylpenicilloic acid <=> H2O + Penicillin G in the cytosol_0. rxn11599 (EC 3.5.2.6), encoded by kb|g.26316.CDS.5880 or kb|g.26316.CDS.3237.
- Glycolate + Ubiquinone-8 <=> Glyoxalate + Ubiquinol-8 in the cytosol_0. Glycolate oxidase, encoded by (kb|g.26316.CDS.4742) and (kb|g.26316.CDS.5174) and (kb|g.26316.CDS.4918).
- H2O + NAD + Glyoxalate <=> NADH + 2 H+ + Oxalate in the cytosol_0. aldehyde dehydrogenase (glyoxylate, NAD), encoded by kb|g.26316.CDS.5372 or kb|g.26316.CDS.3479.
- Protein serine + Dolichyl phosphate D-mannose <=> Dolichyl phosphate + O-D-Mannosylprotein in the cytosol_0. Dolichyl-phosphate-D-mannose:protein O-D-mannosyltransferase (EC 2.4.1.109), encoded by kb|g.26316.CDS.2491.
- Isopentenyldiphosphate + pendp => PPi + H+ + all-trans-Hexaprenyl diphosphate in the cytosol_0. PPTT (EC 2.5.1.-, 2.5.1.33), encoded by ((kb|g.26316.CDS.519)) or ((kb|g.26316.CDS.1446)).
- Isopentenyldiphosphate + all-trans-Hexaprenyl diphosphate => PPi + H+ + all-trans-Heptaprenyl diphosphate in the cytosol_0. trans-hexaprenyltranstransferase (EC 2.5.1.-, 2.5.1.30), encoded by ((kb|g.26316.CDS.519)) or ((kb|g.26316.CDS.1446)).
- Isopentenyldiphosphate + all-trans-Heptaprenyl diphosphate => PPi + H+ + Farnesylfarnesylgeraniol in the cytosol_0. rxn12008 (EC 2.5.1.-), encoded by ((kb|g.26316.CDS.519)) or ((kb|g.26316.CDS.1446)).
- Isopentenyldiphosphate + Farnesylfarnesylgeraniol => PPi + H+ + Solanesyl diphosphate in the cytosol_0. E octaprenyl diphosphate isopentenyl diphosphate octaprenyltranstransferase (EC 2.5.1.-, 2.5.1.84, 2.5.1.85), encoded by kb|g.26316.CDS.1446.
- NADH + H+ + 4-methyl-trans-pent-2-enoyl-ACP => NAD + 4-methyl-pentanoyl-ACP in the cytosol_0. 4-methyl-trans-pent-2-enoyl-ACP:NAD+ oxidoreductase (A-specific) (EC 1.3.1.0), encoded by kb|g.26316.CDS.2818.
- NADH + H+ + 12-methyl-trans-tridec-2-enoyl-ACP => NAD + 12-methyl-tridecanoyl-ACP in the cytosol_0. 12-methyl-trans-tridec-2-enoyl-ACP:NAD+ oxidoreductase (A-specific) (EC 1.3.1.0), encoded by kb|g.26316.CDS.2818.
- Protein serine <=> [Protein]-D-serine in the cytosol_0. [Protein]-L-serine epimerase (EC 5.1.1.16), encoded by kb|g.26316.CDS.1827.
- H2O + Glycerone-phosphate => Phosphate + Glycerone in the cytosol_0. Glycerone phosphate phosphohydrolase (alkaline optimum) (EC 3.1.3.1, 3.1.3.2), encoded by kb|g.26316.CDS.5374 or kb|g.26316.CDS.2360 or kb|g.26316.CDS.2773 or kb|g.26316.CDS.5795 or kb|g.26316.CDS.2838 or kb|g.26316.CDS.4999.
- 4a-Hydroxytetrahydrobiopterin <=> H2O + Dihydrobiopterin in the cytosol_0. 4a-hydroxytetrahydrobiopterin hydro-lyase (EC 4.2.1.96), encoded by kb|g.26316.CDS.4461.
- ATP + CoA + fa11 => PPi + AMP + fa11coa in the cytosol_0. FACOAL170(ISO) (EC 6.2.1.3), encoded by kb|g.26316.CDS.3455 or kb|g.26316.CDS.3762 or kb|g.26316.CDS.4661 or kb|g.26316.CDS.3142 or kb|g.26316.CDS.2202 or kb|g.26316.CDS.1453 or kb|g.26316.CDS.3654 or kb|g.26316.CDS.1488 or kb|g.26316.CDS.3641.
- ATP + DPG <=> ADP + Phosphate + H+ + cDPG in the cytosol_0. cyclic 2,3-diphosphoglycerate synthase (EC 4.6.1.-), encoded by kb|g.26316.CDS.4656.
- CMP-N-acetylneuraminate + alpha-N-Acetylneuraminyl-2,3-beta-D-galactosyl-R <=> CMP + H+ + alpha-N-Acetylneuraminyl-2,8-alpha-N-acetylneuraminyl-2,3-beta-D- galactosyl-R in the cytosol_0. CMP N acetylneuraminate alpha N acetylneuraminyl 2 3 beta D galactoside alpha 2 8 N acetylneuraminyltransferase (EC 2.4.99.8), encoded by kb|g.26316.CDS.519.
- UDP-glucose + Sinapate <=> UDP + 4-O-beta-D-Glucosyl-sinapate in the cytosol_0. UDPglucose:sinapate 4-O-beta-D-glucosyltransferase (EC 2.4.1.126), encoded by kb|g.26316.CDS.1389 or kb|g.26316.CDS.3732.
- H2O + S-Methyl-3-phospho-1-thio-D-glycerate <=> Phosphate + H+ + S-Methyl-1-thio-D-glycerate in the cytosol_0. S-Methyl-3-phospho-1-thio-D-glycerate phosphohydrolase (EC 3.1.3.14), encoded by kb|g.26316.CDS.1711 or kb|g.26316.CDS.710.
- 3-Lysolecithin <=> 2-Lysolecithin in the cytosol_0. Lysolecithin 2,3-acylmutase (EC 5.4.1.1), encoded by kb|g.26316.CDS.4679 or kb|g.26316.CDS.1724 or kb|g.26316.CDS.458.
- 24 UDP-N-acetylglucosamine + Stearoyllipoteichoic acid (n=24), linked, unsubstituted <=> 24 UDP + Stearoyllipoteichoic acid (n=24), linked, N-acetyl-D-glucosamine in the cytosol_0. stearoyl-lipoteichoic acid synthesis (n=24), linked, N-acetylglucosamine substituted (EC 2.7.8.-), encoded by kb|g.26316.CDS.1987 or kb|g.26316.CDS.2722.
- ATP + CoA + fa3 => PPi + AMP + fa3coa in the cytosol_0. FACOAL150(ISO) (EC 6.2.1.3), encoded by kb|g.26316.CDS.4661 or kb|g.26316.CDS.3142 or kb|g.26316.CDS.1453 or kb|g.26316.CDS.3654 or kb|g.26316.CDS.2202 or kb|g.26316.CDS.1488 or kb|g.26316.CDS.3641 or kb|g.26316.CDS.3762 or kb|g.26316.CDS.3455.
- NAD + 3-Hydroxyisobutyrate <=> NADH + H+ + 3-Oxo-2-methylpropanoate in the cytosol_0. 3-Hydroxy-2-methylpropanoate:NAD+ oxidoreductase (EC 1.1.1.31), encoded by kb|g.26316.CDS.5166.
- UDP-glucose + Glycogenin <=> UDP + alpha-D-Glucosylglycogenin in the cytosol_0. UDP-alpha-D-glucose:glycogenin alpha-D-glucosyltransferase (EC 2.4.1.186), encoded by kb|g.26316.CDS.2988.
- NAD + Dihydrolipoamide <=> NADH + H+ + Lipoamide in the cytosol_0. Dihydrolipoamide:NAD+ oxidoreductase (EC 1.8.1.4), encoded by ((kb|g.26316.CDS.357)) or ((kb|g.26316.CDS.357)).
- UDP-galactose + D-Galactosyl-1,4-beta-D-glucosyl-R <=> UDP + D-Galactosyl-1,3-beta-D-galactosyl-1,4-beta-D-glucosyl-R in the cytosol_0. UDPgalactose D galactosyl 1 4 beta D glucosyl R beta 1 3 galactosyltransferase (EC 2.4.1.179), encoded by kb|g.26316.CDS.3134 or kb|g.26316.CDS.2649.
- 24 UDP-N-acetylglucosamine + Isohexadecanoyllipoteichoic acid (n=24), linked, unsubstituted <=> 24 UDP + Isohexadecanoyllipoteichoic acid (n=24), linked, N-acetyl-D-glucosamine in the cytosol_0. isohexadecanoyl-lipoteichoic acid synthesis (n=24), linked, N-acetylglucosamine substituted (EC 2.7.8.-), encoded by kb|g.26316.CDS.2722 or kb|g.26316.CDS.1987.
- NADH + H+ + 8-methyl-trans-non-2-enoyl-ACP => NAD + 8-methyl-nonanoyl-ACP in the cytosol_0. 8-methyl-trans-non-2-enoyl-ACP:NAD+ oxidoreductase (A-specific) (EC 1.3.1.0), encoded by kb|g.26316.CDS.2818.
- ATP + NH3 + Undecaprenyl-diphospho-N-acetylmuramoyl--N-acetylglucosamine-L-ala-D-glu-meso-2-6-diaminopimeloyl-D-ala-D-ala => ADP + Phosphate + H+ + Undecaprenyl-diphospho-N-acetylmuramoyl-(N-acetylglucosamine)-L-alanyl-D-glutaminyl-meso-2,6-diaminopimeloyl-D-alanyl-D-alanine in the cytosol_0. Undecaprenyl-diphospho-N-acetylmuramoyl-(N-acetylglucosamine)- (EC 6.3.1.2), encoded by kb|g.26316.CDS.4493.
- NADH + H+ + (2E)-Dodecenoyl-CoA => NAD + Lauroyl-CoA in the cytosol_0. acyl-CoA dehydrogenase (dodecanoyl-CoA), encoded by kb|g.26316.CDS.1701.
- AMP + Triphosphate <=> ADP + PPi in the cytosol_0. adenylate kinase (Inorganic triphosphate), encoded by kb|g.26316.CDS.3877 or kb|g.26316.CDS.2038.
- H2O + 5-Hydroxyisourate => CO2 + H+ + Allantoin in the cytosol_0. rxn04133, encoded by unknown gene.
- H2O + Allantoin <=> Allantoate in the cytosol_0. Allantoin amidohydrolase (EC 3.5.2.5), encoded by kb|g.26316.CDS.3049.
- UDP-glucose + H+ + 4-Coumarate <=> UDP + p-Coumaroyl-D-glucose in the cytosol_0. hydroxycinnamoyl glucosyltransferase (EC 2.4.1.126), encoded by kb|g.26316.CDS.1389 or kb|g.26316.CDS.3732.
- 24 UDP-N-acetylglucosamine + Myristoyllipoteichoic acid (n=24), linked, unsubstituted <=> 24 UDP + Myristoyllipoteichoic acid (n=24), linked, N-acetyl-D-glucosamine in the cytosol_0. myristoyl-lipoteichoic acid synthesis (n=24), linked, N-acetylglucosamine substituted (EC 2.7.8.-), encoded by kb|g.26316.CDS.2722 or kb|g.26316.CDS.1987.
- S-Adenosyl-L-methionine + 2 H+ + Cobalt-precorrin 2 <=> S-Adenosyl-homocysteine + Cobalt-precorrin 3 in the cytosol_0. Cobalt precorrin 2 C20 methyltransferase (EC 2.1.1.151), encoded by kb|g.26316.CDS.159.
- NADH + H+ + trans-Octodec-2-enoyl-ACP => NAD + Octodecanoyl-ACP in the cytosol_0. trans-Octodec-2-enoyl-ACP:NAD+ oxidoreductase (A-specific) (EC 1.3.1.0), encoded by kb|g.26316.CDS.2818.
- O2 + 2 Isobutyryl-CoA => 2 H2O + 2 Methacrylyl-CoA in the cytosol_0. 2-Methylpropanoyl-CoA:oxygen 2,3-oxidoreductase (EC 1.3.99.2), encoded by kb|g.26316.CDS.3035.
- CMP-N-acetylneuraminate + GM1 <=> CMP + H+ + GD1b in the cytosol_0. rxn06759 (EC 2.4.99.8), encoded by kb|g.26316.CDS.519.
- 24 UDP-N-acetylglucosamine + Isotetradecanoyllipoteichoic acid (n=24), linked, unsubstituted <=> 24 UDP + Isotetradecanoyllipoteichoic acid (n=24), linked, N-acetyl-D-glucosamine in the cytosol_0. isotetradecanoyl-lipoteichoic acid synthesis (n=24), linked, N-acetylglucosamine substituted (EC 2.7.8.-), encoded by kb|g.26316.CDS.1987 or kb|g.26316.CDS.2722.
- ATP + CoA + octadecenoate => PPi + AMP + Octadecenoyl-CoA in the cytosol_0. fatty-acid--CoA ligase (octadecenoate), encoded by kb|g.26316.CDS.3142 or kb|g.26316.CDS.4661 or kb|g.26316.CDS.1488 or kb|g.26316.CDS.3641 or kb|g.26316.CDS.2202 or kb|g.26316.CDS.3654 or kb|g.26316.CDS.1453 or kb|g.26316.CDS.3455 or kb|g.26316.CDS.3762.
- Maltose + Maltohexaose <=> D-Glucose + Maltoheptaose in the cytosol_0. Amylomaltase (maltohexaose) (EC 2.4.1.25), encoded by kb|g.26316.CDS.4179.
- NAD + 4-(Phosphonooxy)-threonine <=> NADH + CO2 + 3-Amino-2-oxopropyl phosphate in the cytosol_0. 4-(phosphonooxy)threonine:NAD oxidoreductase (EC 1.1.1.262), encoded by kb|g.26316.CDS.3829.
- heptosyl-heptosyl-kdo2-lipidA + ATP => phospho-heptosyl-heptosyl-kdo2-lipidA + ADP + 4 H+ in the cytosol_0. LPS heptose kinase I (LPS core synthesis), encoded by unknown gene.
- ADP-L-glycero-D-manno-heptose + phospho-heptosyl-heptosyl-kdo2-lipidA => heptosyl-phospho-heptosyl-heptosyl-kdo2-lipidA + ADP in the cytosol_0. heptosyltransferase III (LPS core synthesis), encoded by unknown gene.
- ATP + heptosyl-phospho-heptosyl-heptosyl-kdo2-lipidA => H+ + phospho-heptosyl-phospho-heptosyl-heptosyl-kdo2-lipidA + ADP in the cytosol_0. LPS heptose kinase II (LPS core synthesis), encoded by unknown gene.
- phospho-heptosyl-phospho-heptosyl-heptosyl-kdo2-lipidA + CMP-KDO => H+ + CMP + kdo-phospho-heptosyl-phospho-heptosyl-heptosyl-kdo2-lipidA in the cytosol_0. 3-deoxy-D-manno-octulosonic acid transferase III (LPS core biosynthesis), encoded by unknown gene.
- kdo-phospho-heptosyl-phospho-heptosyl-heptosyl-kdo2-lipidA + 4 H+ + dTDP-rhamnose => dTDP + inner core oligosaccharide lipid A in the cytosol_0. rhamnosyltransferase I (LPS core biosynthesis), encoded by unknown gene.
- inner core oligosaccharide lipid A + UDP-glucose => 4 H+ + UDP + glucosyl-inner core oligosaccharide lipid A in the cytosol_0. glucosyltransferase I (LPS core synthesis), encoded by unknown gene.
- UDP-glucose + glucosyl-inner core oligosaccharide lipid A => UDP + galactosyl-glucosyl-inner core oligosaccharide lipid A in the cytosol_0. galactosyltransferase I (LPS core synthesis), encoded by unknown gene.
- UDP-glucose + galactosyl-glucosyl-inner core oligosaccharide lipid A => glucosyl-galactosyl-glucosyl-inner core oligosaccharide lipid A + UDP in the cytosol_0. glucosyltransferase II (LPS core synthesis), encoded by unknown gene.
- glucosyl-galactosyl-glucosyl-inner core oligosaccharide lipid A + UDP-glucose => glucosyl-glucosyl-galactosyl-glucosyl-inner core oligosaccharide lipid A + UDP in the cytosol_0. glucosyltransferase III (LPS core synthesis), encoded by unknown gene.
- ADP-L-glycero-D-manno-heptose + glucosyl-glucosyl-galactosyl-glucosyl-inner core oligosaccharide lipid A => ADP + core oligosaccharide lipid A in the cytosol_0. heptosyltransferase IV (LPS core synthesis), encoded by unknown gene.
- H2S2O3 + O-Acetyl-L-serine + trdrd => Acetate + H+ + Sulfite + L-Cysteine + trdox in the cytosol_0. O3 acetyl L serine thiosulfate 2 amino 2 carboxyethyltransferase reducing L cysteine forming (EC 2.5.1.47, 2.5.1.49), encoded by kb|g.26316.CDS.161 or kb|g.26316.CDS.3334 or kb|g.26316.CDS.702 or kb|g.26316.CDS.2958.
- H2O + trdox + Peptide-L-methionine <=> trdrd + Peptide-L-methionine (R)-S-oxide in the cytosol_0. peptide-methionine:thioredoxin-disulfide S-oxidoreductase (EC 1.8.4.12), encoded by kb|g.26316.CDS.2312.
- APS + trdrd => AMP + H+ + Sulfite + trdox in the cytosol_0. AMP sulfite thioredoxin disulfide oxidoreductaseadenosine 5 phosphosulfate forming (EC 1.8.4.10), encoded by (kb|g.26316.CDS.4967 or kb|g.26316.CDS.1644) and (kb|g.26316.CDS.1644).
- H2O2 + trdrd => 2 H2O + trdox in the cytosol_0. hydrogen peroxide reductase (thioredoxin) (EC 1.11.1.-), encoded by kb|g.26316.CDS.2231 or kb|g.26316.CDS.1243 or kb|g.26316.CDS.2369 or kb|g.26316.CDS.5632 or kb|g.26316.CDS.1167.
- ATP + H2CO3 + Holo-[carboxylase] <=> ADP + Phosphate + H+ + Carboxybiotin-carboxyl-carrier protein in the cytosol_0. biotin-carboxyl-carrier-protein:carbon-dioxide ligase (ADP-forming) (EC 6.3.4.14), encoded by (kb|g.26316.CDS.1285) and (kb|g.26316.CDS.2651).
- Acetyl-CoA + Carboxybiotin-carboxyl-carrier protein => Malonyl-CoA + Holo-[carboxylase] in the cytosol_0. Acetyl-CoA:carbon-dioxide ligase (ADP-forming) (EC 6.4.1.2), encoded by (kb|g.26316.CDS.5343) and (kb|g.26316.CDS.1173).
- NADH + H+ + Menaquinone 8 => NAD + Menaquinol 8 in the cytosol_0. NADH dehydrogenase (menaquinone-8 & 0 protons) (EC 1.6.5.3), encoded by kb|g.26316.CDS.4530 or kb|g.26316.CDS.1022 or kb|g.26316.CDS.5773 or kb|g.26316.CDS.4800 or kb|g.26316.CDS.4295.
- Fumarate + Menaquinol 8 <=> Succinate + Menaquinone 8 in the cytosol_0. fumarate reductase (EC 1.3.99.1), encoded by ((kb|g.26316.CDS.5828 or kb|g.26316.CDS.5716 or kb|g.26316.CDS.1811)) or ((kb|g.26316.CDS.1481) and (kb|g.26316.CDS.1811 or kb|g.26316.CDS.5716 or kb|g.26316.CDS.5828)).
- Fumarate + 2-Demethylmenaquinol 8 <=> Succinate + 2-Demethylmenaquinone 8 in the cytosol_0. fumarate reductase (EC 1.3.99.1), encoded by ((kb|g.26316.CDS.5828 or kb|g.26316.CDS.5716 or kb|g.26316.CDS.1811)) or ((kb|g.26316.CDS.1811 or kb|g.26316.CDS.5716 or kb|g.26316.CDS.5828) and (kb|g.26316.CDS.1481)).
- NADH + H+ + 2-Demethylmenaquinone 8 => NAD + 2-Demethylmenaquinol 8 in the cytosol_0. quinone reductase (EC 1.6.5.2, 1.6.5.3), encoded by kb|g.26316.CDS.4530 or kb|g.26316.CDS.1022 or kb|g.26316.CDS.4800 or kb|g.26316.CDS.5773 or kb|g.26316.CDS.4295.
- NADPH + H+ + 2-Demethylmenaquinone 8 => NADP + 2-Demethylmenaquinol 8 in the cytosol_0. quinone reductase (EC 1.6.5.2, 1.6.99.6), encoded by (kb|g.26316.CDS.4899 or kb|g.26316.CDS.3857 or kb|g.26316.CDS.5088) and (kb|g.26316.CDS.4932) and (kb|g.26316.CDS.4653) and (kb|g.26316.CDS.4263) and (kb|g.26316.CDS.4201 or kb|g.26316.CDS.4823).
- Glycolate + 2-Demethylmenaquinone 8 => Glyoxalate + 2-Demethylmenaquinol 8 in the cytosol_0. Glycolate oxidase, encoded by (kb|g.26316.CDS.4918) and (kb|g.26316.CDS.4742) and (kb|g.26316.CDS.5174).
- 2-Demethylmenaquinone 8 + S-Adenosyl-L-methionine => Menaquinone 8 + H+ + S-Adenosyl-homocysteine in the cytosol_0. S-adenosylmethione:2-demethylmenaquinone methyltransferase, encoded by unknown gene.
- S-Dihydroorotate + Menaquinone 8 => Orotate + Menaquinol 8 in the cytosol_0. dihydroorotic acid (menaquinone-8) (EC 1.3.3.1), encoded by kb|g.26316.CDS.4365 or kb|g.26316.CDS.4497.
- NADPH + H+ + Menaquinone 8 => NADP + Menaquinol 8 in the cytosol_0. NADPH Quinone Reductase (Menaquinone-8) (EC 1.6.99.6), encoded by (kb|g.26316.CDS.4932) and (kb|g.26316.CDS.4653) and (kb|g.26316.CDS.4899 or kb|g.26316.CDS.3857 or kb|g.26316.CDS.5088) and (kb|g.26316.CDS.4263) and (kb|g.26316.CDS.4201 or kb|g.26316.CDS.4823).
- Glycolate + Menaquinone 8 => Glyoxalate + Menaquinol 8 in the cytosol_0. Glycolate oxidase, encoded by (kb|g.26316.CDS.4918) and (kb|g.26316.CDS.4742) and (kb|g.26316.CDS.5174).
- ADPglucose + glycogen(n-1) <=> ADP + Glycogen in the cytosol_0. glycogen synthase (ADPGlc) (EC 2.4.1.21), encoded by kb|g.26316.CDS.4293 or kb|g.26316.CDS.2235.
- Phosphate + Glycogen <=> Glucose-1-phosphate + glycogen(n-1) in the cytosol_0. 1 4 alpha glucan branching enzyme, encoded by kb|g.26316.CDS.3009 or kb|g.26316.CDS.3087.